Transport, Outer Membrane Porin in an organism or community that the file does not name
Subsystem of Acacae.tcds.top4.gramPosN.cim8.manual (NoraBeier/cAAMsGEMs_of_SIHUMIx), a genome-scale metabolic model of an organism or community that the file does not name. It holds 42 reactions and 1 gene.
The model file names no subsystems; reactions are grouped by the subsystem or pathway that their identifiers have in BiGG, VMH, KEGG or MetaCyc, so a group may be only a fragment of its pathway.

1. LalaDgluMdap (tripeptide) transport via diffusion (extracellular to periplasm) (3PEPTtex)
   L-alanine-D-glutamate-meso-2,6-diaminoheptanedioate [extracellular space] <-> L-alanine-D-glutamate-meso-2,6-diaminoheptanedioate [periplasm]
   MetaNetX MNXR94971

2. LalaDgluMdapDala (pentapeptide) transport via diffusion (extracellular to periplasm) (4PEPTtex)
   L-alanine-D-glutamate-meso-2,6-diaminoheptanedioate-D-alanine [extracellular space] <-> L-alanine-D-glutamate-meso-2,6-diaminoheptanedioate-D-alanine [periplasm]
   MetaNetX MNXR95051

3. N-Acetyl-D-glucosamine transport via diffusion (extracellular to periplasm) (ACGAtex)
   N-Acetyl-D-glucosamine [extracellular space] <-> N-Acetyl-D-glucosamine [periplasm]
   MetaNetX MNXR95252

4. Adenine transport via diffusion (extracellular to periplasm) (ADEtex)
   Adenine [extracellular space] <-> Adenine [periplasm]
   MetaNetX MNXR95445

5. D-alanyl-D-alanine (DalaDala) transport via diffusion (extracellular to periplasm) (ALAALAtex)
   D-Alanyl-D-alanine [extracellular space] <-> D-Alanyl-D-alanine [periplasm]
   MetaNetX MNXR95679

6. GlcNAc-anhMurNAc transport via diffusion (extracellular to periplasm) (ANHGMtex)
   N-Acetyl-D-glucosamine(anhydrous)N-Acetylmuramic acid [extracellular space] <-> N-Acetyl-D-glucosamine(anhydrous)N-Acetylmuramic acid [periplasm]
   MetaNetX MNXR95839

7. L-arginine transport via diffusion (extracellular to periplasm) (ARGtex)
   L-Arginine [extracellular space] <-> L-Arginine [periplasm]
   Rhea 32143, 32144; MetaNetX MNXR95951

8. Cadmium (Cd+2) transport via diffusion (extracellular to periplasm) (CD2tex)
   Cadmium [extracellular space] <-> Cadmium [periplasm]
   Rhea 28707, 28708; MetaNetX MNXR96499

9. Chloride (Cl-1) transport via diffusion (extracellular to periplasm) (CLtex)
   Chloride [extracellular space] <-> Chloride [periplasm]
   Rhea 29823, 29824; MetaNetX MNXR96797

10. CO2 transport via diffusion (extracellular to periplasm) (CO2tex)
   CO2 [extracellular space] <-> CO2 [periplasm]
   Genes: none (spontaneous)
   MetaNetX MNXR96810

11. Copper (Cu+2) transport via diffusion (extracellular to periplasm) (CU2tex)
   Copper [extracellular space] <-> Copper [periplasm]
   Rhea 28703, 28704; MetaNetX MNXR96951

12. D-Alanine transport via diffusion (extracellular to periplasm) (DALAtex)
   D-Alanine [extracellular space] <-> D-Alanine [periplasm]
   MetaNetX MNXR95702

13. Iron (II) transport via diffusion (extracellular to periplasm) (FE2tex)
   Fe2+ [extracellular space] <-> Fe2+ [periplasm]
   Rhea 28486, 28487; MetaNetX MNXR99505

14. D-fructose transport via diffusion (extracellular to periplasm) (FRUtex)
   D-Fructose [extracellular space] <-> D-Fructose [periplasm]
   MetaNetX MNXR99663

15. Glycero-3-phosphoethanolamine transport via diffusion (extracellular to periplasm) (G3PEtex)
   Sn-Glycero-3-phosphoethanolamine [extracellular space] <-> Sn-Glycero-3-phosphoethanolamine [periplasm]
   MetaNetX MNXR99884

16. D-galactose transport via diffusion (extracellular to periplasm) (GALtex)
   D-Galactose [extracellular space] <-> D-Galactose [periplasm]
   Rhea 34915, 34916; MetaNetX MNXR100025

17. D-glucuronat transport via diffusion (extracellular to periplasm) (GLCURtex)
   D-Glucuronate [extracellular space] <-> D-Glucuronate [periplasm]
   MetaNetX MNXR100235

18. Glucose transport via diffusion (extracellular to periplasm) (GLCtex)
   D-Glucose [extracellular space] <-> D-Glucose [periplasm]
   MetaNetX MNXR100188

19. H2O transport via diffusion (extracellular to periplasm) (H2Otex)
   H2O [extracellular space] <-> H2O [periplasm]
   Genes: none (spontaneous)
   Rhea 29667, 29668; MetaNetX MNXR98641

20. L-histidine transport via diffusion (extracellular to periplasm) (HIStex)
   L-Histidine [extracellular space] <-> L-Histidine [periplasm]
   MetaNetX MNXR100649

21. Hypoxanthine transport via diffusion (extracellular to periplasm) (HYXNtex)
   Hypoxanthine [extracellular space] <-> Hypoxanthine [periplasm]
   MetaNetX MNXR100749

22. Potassium transport via diffusion (extracellular to periplasm) (Ktex)
   Potassium [extracellular space] <-> Potassium [periplasm]
   Rhea 29463, 29464; MetaNetX MNXR100950

23. L-lysine transport via diffusion (extracellular to periplasm) (LYStex)
   L-Lysine [extracellular space] <-> L-Lysine [periplasm]
   MetaNetX MNXR101269

24. D-mannose transport via diffusion (extracellular to periplasm) (MANtex)
   D-Mannose [extracellular space] <-> D-Mannose [periplasm]
   MetaNetX MNXR101402

25. Melibiose transport via diffusion (extracellular to periplasm) (MELIBtex)
   Melibiose [extracellular space] <-> Melibiose [periplasm]
   MetaNetX MNXR138589

26. Methanol transport via diffusion (extracellular to periplasm) (MEOHtex)
   Methanol [extracellular space] <-> Methanol [periplasm]
   Genes: none (spontaneous)
   Rhea 34871, 34872; MetaNetX MNXR101464

27. L-methionine transport via diffusion (extracellular to periplasm) (METtex)
   L-Methionine [extracellular space] <-> L-Methionine [periplasm]
   MetaNetX MNXR101493

28. Magnesium (Mg+2) transport via diffusion (extracellular to periplasm) (MG2tex)
   Magnesium [extracellular space] <-> Magnesium [periplasm]
   Genes: lcl_CP036345_1_prot_QMW72920_1_3404
   Rhea 29827, 29828; MetaNetX MNXR101507

29. Mannitol transport via diffusion (extracellular to periplasm) (MNLtex)
   D-Mannitol [extracellular space] <-> D-Mannitol [periplasm]
   MetaNetX MNXR101678

30. Ammonia transport via diffusion (extracellular to periplasm) (NH4tex)
   Ammonium [extracellular space] <-> Ammonium [periplasm]
   Genes: none (spontaneous)
   Rhea 28747, 28748; MetaNetX MNXR101950

31. Oxygen transport via diffusion (extracellular to periplasm) (O2tex)
   O2 [extracellular space] <-> O2 [periplasm]
   Genes: none (spontaneous)
   MetaNetX MNXR102090

32. Ornithine transport via diffusion (extracellular to periplasm) (ORNtex)
   Ornithine [extracellular space] <-> Ornithine [periplasm]
   MetaNetX MNXR102223

33. Phosphate transport via diffusion (extracellular to periplasm) (PItex)
   Phosphate [extracellular space] <-> Phosphate [periplasm]
   Rhea 32823, 32824; MetaNetX MNXR102871

34. Propionate transport via diffusion (PPAtex)
   Propionate (n-C3:0) [extracellular space] <-> Propionate (n-C3:0) [periplasm]
   MetaNetX MNXR103094

35. L-proline transport via diffusion (extracellular to periplasm) (PROtex)
   L-Proline [extracellular space] <-> L-Proline [periplasm]
   MetaNetX MNXR103213

36. Putrescine transport via diffusion (extracellular to periplasm) (PTRCtex)
   Putrescine [extracellular space] <-> Putrescine [periplasm]
   MetaNetX MNXR103339

37. Ribose transport via diffusion (extracellular to periplasm) (RIBtex)
   D-Ribose [extracellular space] <-> D-Ribose [periplasm]
   MetaNetX MNXR104036

38. Selenate transport via diffusion (extracellular to periplasm) (SELtex)
   Selenate [extracellular space] <-> Selenate [periplasm]
   Rhea 34887, 34888; MetaNetX MNXR104327

39. Sulfate transport via diffusion (extracellular to periplasm) (SO4tex)
   Sulfate [extracellular space] <-> Sulfate [periplasm]
   Rhea 34983, 34984; MetaNetX MNXR104469

40. Sucrose transport transport via diffusion (extracellular to periplasm) (SUCRtex)
   Sucrose [extracellular space] <-> Sucrose [periplasm]
   MetaNetX MNXR104641

41. Trehalose transport via diffusion (extracellular to periplasm) (TREtex)
   Trehalose [extracellular space] <-> Trehalose [periplasm]
   Rhea 17629, 17630; MetaNetX MNXR104933

42. UMP transport via diffusion (extracellular to periplasm) (UMPtex)
   UMP [extracellular space] <-> UMP [periplasm]
   Rhea 27926, 27927; MetaNetX MNXR105127